Pentose phosphate pathway in Prevotella sp. CAG:604
Subsystem of 1262932.0 (lanl/friendlyNets), a genome-scale metabolic model of Prevotella sp. CAG:604. It holds 10 reactions and 6 genes.
The model file names no subsystems; reactions are grouped by the subsystem or pathway that their identifiers have in BiGG, VMH, KEGG or MetaCyc, so a group may be only a fragment of its pathway.

reaction | equation | compartment | EC | gene rule | PMID
ATP:D-ribose 5-phosphotransferase | D-Ribose + ATP -> ribose-5-phosphate + ADP + H+ | cytosol | 2.7.1.15 | CDA58292.1 | -
ATP:D-ribose-5-phosphate diphosphotransferase | ATP + ribose-5-phosphate <-> AMP + H+ + PRPP | cytosol | 2.7.6.1 | CDA54000.1 | -
D-ribose-5-phosphate aldose-ketose-isomerase | ribose-5-phosphate -> D-Ribulose5-phosphate | cytosol | 5.3.1.6 | - | -
D-Ribulose-5-phosphate 3-epimerase | D-Ribulose5-phosphate <-> D-Xylulose5-phosphate | cytosol | 5.1.3.1 | CDA56156.1 | -
Sedoheptulose-7-phosphate:D-glyceraldehyde-3-phosphate glycolaldehyde transferase | ribose-5-phosphate + D-Xylulose5-phosphate -> Glyceraldehyde3-phosphate + Sedoheptulose7-phosphate | cytosol | 2.2.1.1 | - | -
2-dehydro-3-deoxy-D-gluconate-6-phosphate D-glyceraldehyde-3-phosphate-lyase | 2-Keto-3-deoxy-6-phosphogluconate <-> Pyruvate + Glyceraldehyde3-phosphate | cytosol | 4.1.2.-, 4.1.2.14 | CDA55326.1 | -
2-deoxy-D-ribose-5-phosphate acetaldehyde-lyase (D-glyceraldehyde-3-phosphate-forming) | deoxyribose-5-phosphate <-> Acetaldehyde + Glyceraldehyde3-phosphate | cytosol | 4.1.2.4 | CDA57827.1 | -
ATP:2-dehydro-3-deoxy-D-gluconate 6-phosphotransferase | ATP + 2-keto-3-deoxygluconate -> ADP + H+ + 2-Keto-3-deoxy-6-phosphogluconate | cytosol | 2.7.1.178, 2.7.1.45 | CDA55317.1 | -
2-Deoxy-D-ribose 1-phosphate 1,5-phosphomutase | deoxyribose-1-phosphate -> deoxyribose-5-phosphate | cytosol | 5.4.2.7 | - | -
Deoxyribokinase | ADP + H+ + deoxyribose-5-phosphate <-> Thyminose + ATP | cytosol | 2.7.1.15 | CDA58292.1 | -

Genes: CDA55326.1, CDA58292.1, CDA55317.1, CDA56156.1, CDA57827.1, CDA54000.1